One subsystem of 210.8698 (emmamglass/Bacterial_Pathogens_GENRE_Database), a genome-scale metabolic model of Helicobacter pylori: 5 reactions and 4 genes.
The model file names no subsystems; reactions are grouped by the subsystem or pathway that their identifiers have in BiGG, VMH, KEGG or MetaCyc, so a group may be only a fragment of its pathway.
The model names genes by KEGG entries, such as elp:P12B_c3817. These are probably homologs, not this organism's own genes.

- maltose-6-phosphate + H2O <-> ALPHA-D-GLUCOSE + 6-O-phosphonato-alpha-D-glucopyranose in the cytosol. Maltose-6'-phosphate 6-phosphoglucohydrolase (EC 3.2.1.122), encoded by elp:P12B_c3817.
- Trehalose 6-phosphate + H2O <-> ALPHA-D-GLUCOSE + 6-O-phosphonato-alpha-D-glucopyranose in the cytosol. Alpha,Alpha-Trehalose-6-Phosphate Phosphoglucohydrolase (EC 3.2.1.122), encoded by elp:P12B_c3817.
- UDP -> UDP-glucose in the cytosol. UDP-glucose:glycogen 4-alpha-D-glucosyltransferase (EC 2.4.1.11, 2.4.1.12, 2.4.1.168), encoded by slac:SKTS_32390.
- beta-D-Glucose 1-phosphate <-> beta-D-Glucose 6-phosphate in the cytosol. beta-D-Glucose 1-phosphate 1,6-phosphomutase (EC 5.4.2.6), encoded by dds:Ddes_2045.
- UDPglucuronate <-> UDPgalacturonate in the cytosol. UDP glucuronic epimerase (EC 5.1.3.6), encoded by deo:CAY53_10930.

Genes: elp:P12B_c3817, slac:SKTS_32390, dds:Ddes_2045, deo:CAY53_10930

Subsystem: Starch and sucrose metabolism